Pathway: Nucleotide metabolism - Jeotgalibaca arthritidis
KEGG pathway jar01232
Organism: Jeotgalibaca arthritidis (Prokaryotes > Bacteria > Bacilli > Jeotgalibaca)
Derived from the reference map by orthology, which does not show that the pathway is active here.
Class: Pathway map

Guanine ribonucleotide biosynthesis, IMP => GDP,GTP (module M00050, partly present):
(1) IMP => Xanthosine 5'-phosphate. IMP + NAD+ + H2O <=> Xanthosine 5'-phosphate + NADH + H+ (R01130, EC 1.1.1.205). Catalysed by IMP dehydrogenase: guaB (G7057_05925).
(2) Xanthosine 5'-phosphate => GMP. ATP + Xanthosine 5'-phosphate + Ammonia <=> AMP + Diphosphate + GMP (R01230, EC 6.3.5.2). Catalysed by GMP synthase (glutamine-hydrolysing): guaA (G7057_01410). Alternatively: ATP + Xanthosine 5'-phosphate + L-Glutamine + H2O <=> AMP + Diphosphate + GMP + L-Glutamate (R01231, EC 6.3.5.2). Catalysed by GMP synthase (glutamine-hydrolysing): guaA.
(3) GMP <=> GDP. ATP + GMP <=> ADP + GDP (R00332, EC 2.7.4.8). Catalysed by guanylate kinase: gmk (G7057_09865).
(4) GDP <=> GTP. Reaction R00330. No gene is listed for this step.

Deoxyribonucleotide biosynthesis, ADP/GDP/CDP/UDP => dATP/dGTP/dCTP/dUTP (module M00053, partly present):
(1) ADP => dADP. dADP + Thioredoxin disulfide + H2O <=> Thioredoxin + ADP (R02017, EC 1.17.4.1). Catalysed by ribonucleoside-diphosphate reductase alpha chain: nrdE (G7057_04505), G7057_07455; ribonucleoside-diphosphate reductase beta chain: nrdF (G7057_04500).
(2) dADP <=> dATP. Reaction R01137. No gene is listed for this step.
(3) New starting compound: GDP => dGDP. dGDP + Thioredoxin disulfide + H2O <=> GDP + Thioredoxin (R02019, EC 1.17.4.1). Catalysed by ribonucleoside-diphosphate reductase alpha chain: nrdE, G7057_07455; ribonucleoside-diphosphate reductase beta chain: nrdF.
(4) dGDP <=> dGTP. Reaction R01857. No gene is listed for this step.
(5) New starting compound: CDP => dCDP. dCDP + Thioredoxin disulfide + H2O <=> Thioredoxin + CDP (R02024, EC 1.17.4.1). Catalysed by ribonucleoside-diphosphate reductase alpha chain: nrdE, G7057_07455; ribonucleoside-diphosphate reductase beta chain: nrdF.
(6) dCDP <=> dCTP. Reaction R02326. No gene is listed for this step.
(7) New starting compound: UDP <=> dUDP. dUDP + Thioredoxin disulfide + H2O <=> Thioredoxin + UDP (R02018, EC 1.17.4.1). Catalysed by ribonucleoside-diphosphate reductase alpha chain: nrdE, G7057_07455; ribonucleoside-diphosphate reductase beta chain: nrdF.
(8) dUDP <=> dUTP. Reaction R02331. No gene is listed for this step.

Pyrimidine deoxyribonucleotide biosynthesis, UDP => dTTP (module M00938, partly present):
(1) UDP <=> dUDP. Reaction R02018 (nrdE, G7057_07455, nrdF), as in step 7 of module M00053.
(2) dUDP <=> dUTP. Reaction R02331. No gene is listed for this step.
(3) dUTP => dUMP. dUTP + H2O <=> dUMP + Diphosphate (R02100, EC 3.6.1.23). Catalysed by dUTP diphosphatase: G7057_05015.
(4) dUMP => dTMP. dUMP + 5,10-Methylenetetrahydrofolate <=> Dihydrofolate + dTMP (R02101, EC 2.1.1.45). Catalysed by thymidylate synthase: G7057_10680.
(5) dTMP => dTDP. ATP + dTMP <=> ADP + dTDP (R02094, EC 2.7.4.9). Catalysed by dTMP kinase: G7057_04660.
(6) dTDP <=> dTTP. Reaction R02093. No gene is listed for this step.

Adenine ribonucleotide biosynthesis, IMP => ADP,ATP (module M00049, partly present):
(1) IMP => N6-(1,2-Dicarboxyethyl)-AMP. GTP + IMP + L-Aspartate <=> GDP + Orthophosphate + N6-(1,2-Dicarboxyethyl)-AMP (R01135, EC 6.3.4.4). Catalysed by adenylosuccinate synthase: G7057_04400.
(2) N6-(1,2-Dicarboxyethyl)-AMP => AMP. N6-(1,2-Dicarboxyethyl)-AMP <=> Fumarate + AMP (R01083, EC 4.3.2.2). Catalysed by adenylosuccinate lyase: G7057_04405.
(3) AMP <=> ADP. ATP + AMP <=> 2 ADP (R00127, EC 2.7.4.3). Catalysed by adenylate kinase: G7057_02850.
(4) ADP <=> ATP. Reaction R00331. No gene is listed for this step.

Pyrimidine ribonucleotide biosynthesis, UMP => UDP/UTP,CDP/CTP (module M00052, partly present):
(1) UMP <=> UDP. ATP + UMP <=> ADP + UDP (R00158, EC 2.7.4.22). Catalysed by uridylate kinase: G7057_11150.
(2) UDP <=> UTP. Reaction R00156. No gene is listed for this step.
(3) UTP => CTP. ATP + UTP + Ammonia <=> ADP + Orthophosphate + CTP (R00571, EC 6.3.4.2). Catalysed by CTP synthase: G7057_04350. Alternatively: ATP + UTP + L-Glutamine + H2O <=> ADP + Orthophosphate + CTP + L-Glutamate (R00573, EC 6.3.4.2). Catalysed by CTP synthase: G7057_04350.
(4) CTP <=> CDP. Reaction R00570. No gene is listed for this step.

Further reactions:
* Inosine <=> Hypoxanthine. Inosine + Orthophosphate <=> Hypoxanthine + alpha-D-Ribose 1-phosphate (R01863, EC 2.4.2.1). Catalysed by purine-nucleoside phosphorylase: G7057_10385; purine-nucleoside phosphorylase: deoD (G7057_10715).
* Guanosine <=> Guanine. Guanosine + Orthophosphate <=> Guanine + alpha-D-Ribose 1-phosphate (R02147, EC 2.4.2.1). Catalysed by purine-nucleoside phosphorylase: G7057_10385; purine-nucleoside phosphorylase: deoD.
* Adenine <=> AMP. AMP + Diphosphate <=> Adenine + 5-Phospho-alpha-D-ribose 1-diphosphate (R00190, EC 2.4.2.7). Catalysed by adenine phosphoribosyltransferase: G7057_06405, G7057_11190.
* Hypoxanthine => IMP. IMP + Diphosphate <=> Hypoxanthine + 5-Phospho-alpha-D-ribose 1-diphosphate (R01132, EC 2.4.2.8). Catalysed by hypoxanthine phosphoribosyltransferase: hpt (G7057_03025).
* GMP => IMP. IMP + Ammonia + NADP+ <=> GMP + NADPH + H+ (R01134, EC 1.7.1.7). Catalysed by GMP reductase: G7057_07895.
* Deoxyguanosine <=> Guanine. Deoxyguanosine + Orthophosphate <=> Guanine + 2-Deoxy-D-ribose 1-phosphate (R01969, EC 2.4.2.1). Catalysed by purine-nucleoside phosphorylase: G7057_10385; purine-nucleoside phosphorylase: deoD.
* Guanine => GMP. GMP + Diphosphate <=> Guanine + 5-Phospho-alpha-D-ribose 1-diphosphate (R01229, EC 2.4.2.22, 2.4.2.8). Catalysed by hypoxanthine phosphoribosyltransferase: hpt; xanthine phosphoribosyltransferase: G7057_11020.
* dGMP <=> dGDP. ATP + dGMP <=> ADP + dGDP (R02090, EC 2.7.4.8). Catalysed by guanylate kinase: gmk.
* Uracil => UMP. UMP + Diphosphate <=> Uracil + 5-Phospho-alpha-D-ribose 1-diphosphate (R00966, EC 2.4.2.9). Catalysed by pyrimidine operon attenuation protein / uracil phosphoribosyltransferase: pyrR (G7057_06085), pyrR (G7057_11055).
* Uridine => UMP. ATP + Uridine <=> ADP + UMP (R00964, EC 2.7.1.48). Catalysed by uridine kinase: udk (G7057_09625).
* Uridine => UMP. GTP + Uridine <=> GDP + UMP (R00968, EC 2.7.1.48). Catalysed by uridine kinase: udk.
* Uridine <=> Uracil. Uridine + Orthophosphate <=> Uracil + alpha-D-Ribose 1-phosphate (R01876, EC 2.4.2.2). Catalysed by pyrimidine-nucleoside phosphorylase: G7057_01455.
* Cytidine => CMP. ATP + Cytidine <=> ADP + CMP (R00513, EC 2.7.1.48). Catalysed by uridine kinase: udk.
* CMP <=> CDP. ATP + CMP <=> ADP + CDP (R00512, EC 2.7.4.25). Catalysed by CMP/dCMP kinase: G7057_10445.
* Cytidine => CMP. GTP + Cytidine <=> GDP + CMP (R00517, EC 2.7.1.48). Catalysed by uridine kinase: udk.
* Cytidine => Uridine. Cytidine + H2O <=> Uridine + Ammonia (R01878, EC 3.5.4.5). Catalysed by cytidine deaminase: cdd (G7057_00720), G7057_03775.
* Cytidine <=> Cytosine. Cytidine + Orthophosphate <=> Cytosine + alpha-D-Ribose 1-phosphate (R02296, EC 2.4.2.2). Catalysed by pyrimidine-nucleoside phosphorylase: G7057_01455.
* dCMP => dUMP. dCMP + H2O <=> dUMP + Ammonia (R01663, EC 3.5.4.12). Catalysed by dCMP deaminase: G7057_09760.
* dUMP => dUDP. ATP + dUMP <=> ADP + dUDP (R02098, EC 2.7.4.9). Catalysed by dTMP kinase: G7057_04660.
* Deoxyuridine => dUMP. ATP + Deoxyuridine <=> ADP + dUMP (R02099, EC 2.7.1.21). Catalysed by thymidine kinase: G7057_00565.
* dCMP <=> dCDP. ATP + dCMP <=> ADP + dCDP (R01665, EC 2.7.4.25). Catalysed by CMP/dCMP kinase: G7057_10445.
* Deoxycytidine => Deoxyuridine. Deoxycytidine + H2O <=> Deoxyuridine + Ammonia (R02485, EC 3.5.4.5). Catalysed by cytidine deaminase: cdd, G7057_03775.
* Thymidine => dTMP. ATP + Thymidine <=> ADP + dTMP (R01567, EC 2.7.1.21). Catalysed by thymidine kinase: G7057_00565.
* Thymidine <=> Thymine. Thymidine + Orthophosphate <=> Thymine + 2-Deoxy-D-ribose 1-phosphate (R01570, EC 2.4.2.2). Catalysed by pyrimidine-nucleoside phosphorylase: G7057_01455.
* Adenosine <=> Adenine. Adenosine + Orthophosphate <=> Adenine + alpha-D-Ribose 1-phosphate (R01561, EC 2.4.2.1). Catalysed by purine-nucleoside phosphorylase: G7057_10385; purine-nucleoside phosphorylase: deoD.
* Xanthine => Xanthosine 5'-phosphate. Xanthosine 5'-phosphate + Diphosphate <=> Xanthine + 5-Phospho-alpha-D-ribose 1-diphosphate (R02142, EC 2.4.2.22, 2.4.2.8). Catalysed by hypoxanthine phosphoribosyltransferase: hpt; xanthine phosphoribosyltransferase: G7057_11020.
* Xanthosine <=> Xanthine. Xanthosine + Orthophosphate <=> Xanthine + alpha-D-Ribose 1-phosphate (R02297, EC 2.4.2.1). Catalysed by purine-nucleoside phosphorylase: G7057_10385; purine-nucleoside phosphorylase: deoD.
* ATP => dATP. ATP + Formate <=> dATP + CO2 + H2O (R11634, EC 1.1.98.6). Catalysed by ribonucleoside-triphosphate reductase (formate): nrdD (G7057_04525).
* GTP => dGTP. GTP + Formate <=> dGTP + CO2 + H2O (R11633, EC 1.1.98.6). Catalysed by ribonucleoside-triphosphate reductase (formate): nrdD.
* UTP => dUTP. UTP + Formate <=> dUTP + CO2 + H2O (R11635, EC 1.1.98.6). Catalysed by ribonucleoside-triphosphate reductase (formate): nrdD.
* CTP => dCTP. CTP + Formate <=> dCTP + CO2 + H2O (R11636, EC 1.1.98.6). Catalysed by ribonucleoside-triphosphate reductase (formate): nrdD.
* XTP => Xanthosine 5'-phosphate. XTP + H2O <=> Xanthosine 5'-phosphate + Diphosphate (R02720, EC 3.6.1.66). Catalysed by XTP/dITP diphosphohydrolase: G7057_11590.
* dITP => 2'-Deoxyinosine 5'-phosphate. dITP + H2O <=> 2'-Deoxyinosine 5'-phosphate + Diphosphate (R03531, EC 3.6.1.66). Catalysed by XTP/dITP diphosphohydrolase: G7057_11590.
* Deoxyinosine <=> Hypoxanthine. Deoxyinosine + Orthophosphate <=> Hypoxanthine + 2-Deoxy-D-ribose 1-phosphate (R02748, EC 2.4.2.1). Catalysed by purine-nucleoside phosphorylase: G7057_10385; purine-nucleoside phosphorylase: deoD.
* dAMP <=> dADP. ATP + dAMP <=> ADP + dADP (R01547, EC 2.7.4.3). Catalysed by adenylate kinase: G7057_02850.
* Deoxyadenosine <=> Adenine. Deoxyadenosine + Orthophosphate <=> Adenine + 2-Deoxy-D-ribose 1-phosphate (R02557, EC 2.4.2.1). Catalysed by purine-nucleoside phosphorylase: G7057_10385; purine-nucleoside phosphorylase: deoD.
